SRR9220469.asm1 (Gibbons-Lab/2021_microbiome_course_data): Cysteine Metabolism
Organism: an organism or community that the file does not name
13 reactions and 13 genes.
The model file names no subsystems; reactions are grouped by the subsystem or pathway that their identifiers have in BiGG, VMH, KEGG or MetaCyc, so a group may be only a fragment of its pathway.

reaction | equation | compartment | EC | gene rule | PMID
3SALATAi: 3-sulfino-alanine transaminase (irreversible) | 3-Sulfino-L-alanine + 2-Oxoglutarate + H+ ⇌ 3-Sulfinopyruvate + L-Glutamate | cytosol | 2.6.1.1 | k141_19_183 | -
AMPTASECG: Alanyl aminopeptidase (cys-gly) | Cys Gly + H2O → L-Cysteine + Glycine | cytosol | 3.4.11.1, 3.4.11.2, 3.4.11.23, 3.4.13.-, 3.4.13.18 | k141_15_115 or k141_16_19 | -
CYSDS: Cysteine Desulfhydrase | L-Cysteine + H2O → Hydrogen sulfide + Ammonium + Pyruvate | cytosol | 4.4.1.1, 4.4.1.28, 4.4.1.8 | k141_15_213 or k141_1_17 or k141_1_189 or k141_1_40 | -
CYSS: Cysteine synthase | O-Acetyl-L-serine + Hydrogen sulfide → Acetate + L-Cysteine + H+ | cytosol | 2.5.1.47, 2.5.1.65 | k141_1_155 or k141_1_16 | -
CYSDSF: Cysteine desulfurase | L-Cysteine ⇌ L-Alanine + Sulfur | cytosol | - | k141_1_279 | -
CYSTA: Cysteine transaminase | 2-Oxoglutarate + L-Cysteine → L-Glutamate + Mercaptopyruvate | cytosol | 2.6.1.1, 2.6.1.3 | k141_15_260 or k141_19_183 | -
CYSS_2: Cysteine synthase | O-Acetyl-L-serine + Hydrogen sulfide → Acetate + L-Cysteine + H+ | cytosol | 2.5.1.47, 2.5.1.65 | k141_1_16 | -
ASPA2 | 3-Sulfino-L-alanine + 2-Oxoglutarate + H+ → 3-Sulfinopyruvate + L-Glutamate | cytosol | - | k141_19_183 | -
PAPSR: Phosphoadenylyl-sulfate reductase (thioredoxin) | 3'-Phosphoadenylyl sulfate + Reduced thioredoxin → 2 H+ + Adenosine 3',5'-bisphosphate + Sulfite + Oxidized thioredoxin | cytosol | 1.8.4.8 | k141_6_41 | -
SERAT: Serine O-acetyltransferase | Acetyl-CoA + L-Serine ⇌ O-Acetyl-L-serine + CoA | cytosol | 2.3.1.30 | - | -
AHSERL4: Cysteine synthase  Thiosulfate | O-Acetyl-L-serine + Reduced thioredoxin + Thiosulfate → Acetate + L-Cysteine + H+ + Sulfite + Oxidized thioredoxin | cytosol | 2.5.1.47, 2.5.1.49, 4.2.99.8 | k141_1_155 or k141_1_16 | -
SLCYSS: O-acetyl-L-serine sulfhydrylase | O-Acetyl-L-serine + Thiosulfate → Acetate + S-Sulfo-L-cysteine | cytosol | 2.5.1.47 | k141_19_385 or k141_1_16 | -
SCYSSL: S-sulfo-L-cysteine sulfite lyase | 2 Reduced glutathione + S-Sulfo-L-cysteine → L-Cysteine + Oxidized glutathione + H+ + Sulfite | cytosol | - | - | -

Genes: k141_19_183, k141_1_155, k141_1_16, k141_15_115, k141_16_19, k141_15_213, k141_1_17, k141_1_189, k141_1_40, k141_1_279, k141_15_260, k141_6_41, k141_19_385